Biosynthesis of nucleotide sugars - Pseudoalteromonas sp. APM04
KEGG pathway psad01250
Organism: Pseudoalteromonas sp. APM04 (Prokaryotes > Bacteria > other Gammaproteobacteria > Pseudoalteromonas)
The steps and any description are KEGG's general ones. This genome's genes are matched to them by orthology.
Only part of this genome's gene assignments is listed here.
Class: Pathway map

Reactions
* alpha-D-Glucosamine 1-phosphate => N-Acetyl-alpha-D-glucosamine 1-phosphate. Acetyl-CoA + alpha-D-Glucosamine 1-phosphate <=> CoA + N-Acetyl-alpha-D-glucosamine 1-phosphate (R05332, EC 2.3.1.157). Catalysed by bifunctional UDP-N-acetylglucosamine pyrophosphorylase / glucosamine-1-phosphate N-acetyltransferase: glmU (MTP24_15860).
* N-Acetyl-alpha-D-glucosamine 1-phosphate => UDP-N-acetyl-alpha-D-glucosamine. UTP + N-Acetyl-alpha-D-glucosamine 1-phosphate <=> Diphosphate + UDP-N-acetyl-alpha-D-glucosamine (R00416, EC 2.7.7.23). Catalysed by bifunctional UDP-N-acetylglucosamine pyrophosphorylase / glucosamine-1-phosphate N-acetyltransferase: glmU.
* D-Arabinose 5-phosphate => 3-Deoxy-D-manno-octulosonate 8-phosphate. 3-Deoxy-D-manno-octulosonate 8-phosphate + Orthophosphate <=> Phosphoenolpyruvate + D-Arabinose 5-phosphate + H2O (R03254, EC 2.5.1.55). Catalysed by 2-dehydro-3-deoxyphosphooctonate aldolase (KDO 8-P synthase): kdsA (MTP24_05365).
* alpha-D-Glucose 6-phosphate => D-Glucose 1-phosphate. D-Glucose 1-phosphate <=> alpha-D-Glucose 6-phosphate (R00959, EC 5.4.2.2). Catalysed by phosphoglucomutase: pgm (MTP24_08565).
* UDP-glucose <=> UDP-alpha-D-galactose (R00291, EC 5.1.3.2). Catalysed by UDP-glucose 4-epimerase: galE (MTP24_02420), galE (MTP24_14800).
